GCA_900200035.1 (dienerlab/2026_strain_course): glycerol-3-phosphate to cytochrome bo oxidase electron transfer
Organism: an organism or community that the file does not name
8 reactions and 10 genes.

1. glycerol-3-phosphate dehydrogenase (menaquinone 7) (rxn05739_c0), EC 1.1.5.3
   Glycerol-3-phosphate + Menaquinone 7 => Glycerone-phosphate + mql7  (cytosol)
   Genes: FZTC01000022_1_160 and FZTC01000022_1_161 and FZTC01000022_1_162

2. sn-glycerol 3-phosphate:ubiquinone-8 oxidoreductase (rxn08556_c0), EC 1.1.5.3
   Glycerol-3-phosphate + Ubiquinone-8 => Glycerone-phosphate + Ubiquinol-8  (cytosol)
   Genes: FZTC01000022_1_160 and FZTC01000022_1_161 and FZTC01000022_1_162

3. glycerol-3-phosphate dehydrogenase (menaquinone-8) (rxn08557_c0), EC 1.1.5.3
   Glycerol-3-phosphate + Menaquinone 8 => Glycerone-phosphate + Menaquinol 8  (cytosol)
   Genes: FZTC01000022_1_160 and FZTC01000022_1_161 and FZTC01000022_1_162

4. anaerobic glycerol-3-phosphate dehydrogenase (rxn08558_c0), EC 1.1.5.3
   Glycerol-3-phosphate + 2-Demethylmenaquinone 8 => Glycerone-phosphate + 2-Demethylmenaquinol 8  (cytosol)
   Genes: FZTC01000022_1_160 and FZTC01000022_1_161 and FZTC01000022_1_162

5. glycerol-3-phosphate dehydrogenase (methylmenaquinone 7) (rxn13709_c0), EC 1.1.5.3
   Glycerol-3-phosphate + methylmenaquinone 7 => Glycerone-phosphate + methymenaquinol 7  (cytosol)
   Genes: FZTC01000022_1_160 and FZTC01000022_1_161 and FZTC01000022_1_162

6. sn-glycerol 3-phosphate:ubiquinone oxidoreductase (rxn14017_c0), EC 1.1.5.3
   Glycerol-3-phosphate + Q => Glycerone-phosphate + QH2  (cytosol)
   Genes: FZTC01000022_1_160 and FZTC01000022_1_161 and FZTC01000022_1_162

7. sn-glycerol 3-phosphate:quinone oxidoreductase (rxn14229_c0), EC 1.1.5.3
   Glycerol-3-phosphate + Chinone => Glycerone-phosphate + Quinol  (cytosol)
   Genes: FZTC01000022_1_160 and FZTC01000022_1_161 and FZTC01000022_1_162

8. ubiquinol oxidase (H+-transporting) (rxn90145_c0), EC 7.1.1.3
   5 H+ [cytosol] + O2 [cytosol] + 2 Ubiquinol-8 [cytosol] => 2 H2O [cytosol] + 5 H+ [extracellular space] + 2 Ubiquinone-8 [cytosol]
   Genes: (FZTC01000015_1_222 or FZTC01000015_1_682 or FZTC01000018_1_25 or FZTC01000019_1_158 or FZTC01000019_1_658 or FZTC01000020_1_258) and FZTC01000015_1_683

Genes: FZTC01000022_1_160, FZTC01000022_1_161, FZTC01000022_1_162, FZTC01000015_1_222, FZTC01000015_1_682, FZTC01000018_1_25, FZTC01000019_1_158, FZTC01000019_1_658, FZTC01000020_1_258, FZTC01000015_1_683